AlgaGEM (anvasquezre/cobrapy_pipeline): AMP transporter
Organism: an organism or community that the file does not name
3 reactions.

reaction | equation | compartment | EC | gene rule | PMID
TCM13 | AMP_c [cytosol] <=> AMP_m [mitochondrion] | several | - | - | -
TCP34 | AMP_c [cytosol] <=> AMP_p [plastid] | several | - | - | -
TCX9 | AMP_c [cytosol] <=> AMP_x [peroxisome] | several | - | - | -